One subsystem of SRR9220508.asm1 (Gibbons-Lab/2021_microbiome_course_data), a genome-scale metabolic model of an organism or community that the file does not name: 7 reactions and 12 genes.
The model file names no subsystems; reactions are grouped by the subsystem or pathway that their identifiers have in BiGG, VMH, KEGG or MetaCyc, so a group may be only a fragment of its pathway.

1. 1,3-propanediol dehydrogenase, EC 1.1.1.202
   3-Hydroxypropanal + H+ + NADH <=> 1,3-Propanediol + NAD+  (cytosol)
   Genes: k141_150_13

2. Glycerol-3-phosphate dehydrogenase (FAD), EC 1.1.5.3, 1.1.99.5
   FAD + Glycerol 3-phosphate <=> Dihydroxyacetone phosphate + FADH2  (cytosol)
   Genes: k141_30_113

3. Isobutyryl-CoA mutase, EC 5.4.99.13
   Butanoyl-CoA <=> Isobutyryl-CoA  (cytosol)
   Genes: k141_80_237

4. Inositol 2-dehydrogenase, EC 1.1.1.18
   Myo-Inositol + NAD+ => 2-Inosose + H+ + NADH  (cytosol)
   Genes: k141_125_6

5. 3-oxoacid CoA-transferase (Succinyl-CoA: acetoacetate), EC 2.8.3.5
   Acetoacetate + Succinyl-CoA <=> Acetoacetyl-CoA + Succinate  (cytosol)
   Genes: k141_111_30 or k141_80_234 or (k141_111_30 and k141_111_31)

6. Fumarate reductase / succinate dehydrogenase (irreversible) (periplasmic, membrane potential dissipating)
   2 H+ [periplasm] + Menaquinone 8 [cytosol] + Succinate [cytosol] => Fumarate [cytosol] + 2 H+ [cytosol] + Menaquinol 8 [cytosol]
   Genes: k141_86_121

7. Pyruvate,phosphate dikinase., EC 2.7.9.1
   ATP + Phosphate + Pyruvate => AMP + H+ + Phosphoenolpyruvate + Diphosphate  (cytosol)
   Genes: k141_136_44 or k141_136_67 or k141_65_74 or k141_80_342

Subsystem: Central Metabolism